Histidine metabolism in Staphylococcus aureus subsp. aureus NCTC 8325
Subsystem of 93061.132 (emmamglass/PATHGENN), a genome-scale metabolic model of Staphylococcus aureus subsp. aureus NCTC 8325. It holds 15 reactions and 18 genes.
The model file names no subsystems; reactions are grouped by the subsystem or pathway that their identifiers have in BiGG, VMH, KEGG or MetaCyc, so a group may be only a fragment of its pathway.
The model names genes by KEGG entries, such as sac:SACOL2323. These are probably homologs, not this organism's own genes.

1. 4-imidazolone-5-propanoate amidohydrolase (rxn01642_c), EC 3.5.2.7
   4-Imidazolone-5-propanoate + H2O => N-Formimino-L-glutamate  (cytosol)
   Genes: sac:SACOL2323

2. Phosphoribosyladenosine Triphosphate:Pyrophosphate Phosphoribosyltransferase (rxn19213_c), EC 2.4.2.17
   ATP + PRPP => Phosphoribosyl-ATP + PPi + H+  (cytosol)
   Genes: lhw:BSQ49_08450 or sau:SA2471

3. Phosphoribosyl-Atp Pyrophosphatase (rxn19898_c), EC 3.6.1.31
   H2O + Phosphoribosyl-ATP => Phosphoribosyl-AMP + PPi + 2 H+  (cytosol)
   Genes: sax:USA300HOU_2673

4. 1-(5-phospho-D-ribosyl)-AMP 1,6-hydrolase (rxn30697_c), EC 3.5.4.19
   H2O + Phosphoribosyl-AMP <=> phosphoribosylformiminoaicar-phosphate  (cytosol)
   Genes: sax:USA300HOU_2673

5. 1-(5-Phosphoribosyl)-5-[(5-Phosphoribosylamino)Methylideneamino]Imidazole-4-Carboxamide Ketol-Isomerase (rxn20608_c), EC 5.3.1.16
   phosphoribosylformiminoaicar-phosphate <=> phosphoribulosylformimino-AICAR-phosphate  (cytosol)
   Genes: sam:MW2593

6. GLUTAMIDOTRANS-RXN (rxn19830_c), EC 2.4.2.-, 4.1.3.-, 4.3.2.10
   phosphoribulosylformimino-AICAR-phosphate + L-Glutamine => D-erythro-imidazol-glycerol-phosphate + AICAR + L-Glutamate + H+  (cytosol)
   Genes: sau:SA2467 or sam:MW2592

7. N-Formimino-L-glutamate formiminohydrolase (rxn01639_c), EC 3.5.3.8
   Formamide + L-Glutamate => N-Formimino-L-glutamate + H2O  (cytosol)
   Genes: sau:SA2125

8. 5-Amino-2-oxopentanoate:2-oxoglutarate aminotransferase (rxn38148_c), EC 2.6.1.9
   imidazole acetol-phosphate + L-Glutamate <=> L-histidinol-phosphate + 2-Oxoglutarate  (cytosol)
   Genes: sau:SA0679 or sac:SACOL2701

9. HISTIDPHOS-RXN (rxn30698_c), EC 3.1.3.15
   H2O + L-histidinol-phosphate => Phosphate + L-Histidinol  (cytosol)
   Genes: dms:E8L03_09040

10. Histidinol dehydrogenase (rxn19896_c), EC 1.1.1.23
   L-Histidinol + NAD <=> NADH + H+ + L-Histidinal  (cytosol)
   Genes: saa:SAUSA300_2611

11. Histidinal dehydrogenase (rxn19892_c), EC 1.1.1.23
   L-Histidinal + H2O + NAD <=> NADH + 2 H+ + L-Histidine  (cytosol)
   Genes: saa:SAUSA300_2611

12. L-Histidine Ammonia-Lyase (Urocanate-Forming) (rxn00867_c), EC 4.3.1.3
   L-Histidine => Urocanate + NH3  (cytosol)
   Genes: sac:SACOL0008

13. 4,5-Dihydro-4-oxo-5-imidazolepropanoate hydro-lyase (rxn02085_c), EC 4.2.1.49
   4-Imidazolone-5-propanoate <=> H2O + Urocanate  (cytosol)
   Genes: sau:SA2122

14. D-erythro-1-(Imidazol-4-yl)glycerol 3-phosphate hydro-lyase (rxn30708_c), EC 4.2.1.19
   D-erythro-imidazol-glycerol-phosphate => H2O + imidazole acetol-phosphate  (cytosol)
   Genes: sau:SA2468

15. Imidazole acetaldehyde:NAD+ oxidoreductase (rxn32516_c), EC 1.2.1.3
   Imidazole acetaldehyde + H2O + NAD <=> 4-Imidazoleacetate + NADH + 2 H+  (cytosol)
   Genes: sau:SA1924 or sac:SACOL0154 or sam:MW1861